One subsystem of AGORA2 Streptococcus pneumoniae SP195, a genome-scale metabolic model of Streptococcus pneumoniae SP195, version 2.01: 103 reactions and 4 genes.

- 10-methyl-undecanoyl-ACP + proton + Malonyl-[acyl-carrier protein] → 12-methyl-3-oxo-tridecanoyl-ACP + acyl carrier protein + Carbon dioxide in the cytosol. 10-methyl-undecanoyl-ACPmalonyl-[acyl-carrier-protein] C-acyltransferase (decarboxylating) (EC 2.3.1.41), encoded by SP195_RS04755 and SP195_RS04730. MetaNetX MNXR47572.
- 12-methyl-3-oxo-tridecanoyl-ACP + proton + Nicotinamide adenine dinucleotide phosphate - reduced ⇌ 12-methyl-3-hydroxy-tridecanoyl-ACP + Nicotinamide adenine dinucleotide phosphate in the cytosol. 12-methyl-3-oxo-tridecanoyl-ACPNADP+ oxidoreductase (EC 1.1.1.100), encoded by SP195_RS04750. MetaNetX MNXR27700.
- 12-methyl-tridecanoyl-ACP + proton + Malonyl-[acyl-carrier protein] → 14-methyl-3-oxo-pentadecanoyl-ACP + acyl carrier protein + Carbon dioxide in the cytosol. 12-methyl-tridecanoyl-ACPmalonyl-[acyl-carrier-protein] C-acyltransferase (decarboxylating) (EC 2.3.1.41), encoded by SP195_RS04755 and SP195_RS04730. MetaNetX MNXR47573.
- 14-methyl-3-oxo-pentadecanoyl-ACP + proton + Nicotinamide adenine dinucleotide phosphate - reduced ⇌ 14-methyl-3-hydroxy-pentadecanoyl-ACP + Nicotinamide adenine dinucleotide phosphate in the cytosol. 14-methyl-3-oxo-pentadecanoyl-ACPNADP+ oxidoreductase (EC 1.1.1.100), encoded by SP195_RS04750. MetaNetX MNXR27704.
- 2-methylpropionyl-ACP,isobutyryl-ACP + proton + Malonyl-[acyl-carrier protein] → 4-methyl-3-oxo-pentanoyl-ACP + acyl carrier protein + Carbon dioxide in the cytosol. 2-methylpropionyl-ACPmalonyl-[acyl-carrier-protein] C-acyltransferase (decarboxylating) (EC 2.3.1.41), encoded by SP195_RS04755 and SP195_RS04730. MetaNetX MNXR47568.
- 4-methyl-3-oxo-pentanoyl-ACP + proton + Nicotinamide adenine dinucleotide phosphate - reduced ⇌ 4-methyl-3-hydroxy-pentanoyl-ACP + Nicotinamide adenine dinucleotide phosphate in the cytosol. 4-methyl-3-oxo-pentanoyl-ACPNADP+ oxidoreductase (EC 1.1.1.100), encoded by SP195_RS04750. MetaNetX MNXR27684.
- 3-methylbutanoyl-ACP,isovaleryl-ACP + proton + Malonyl-[acyl-carrier protein] → 5-methyl-3-oxo-hexanoyl-ACP + acyl carrier protein + Carbon dioxide in the cytosol. 3-methylbutanoyl-ACPmalonyl-[acyl-carrier-protein] C-acyltransferase (decarboxylating) (EC 2.3.1.41), encoded by SP195_RS04730 and SP195_RS04755. MetaNetX MNXR47561.
- 5-methyl-3-oxo-hexanoyl-ACP + proton + Nicotinamide adenine dinucleotide phosphate - reduced ⇌ 5-methyl-3-hydroxy-hexanoyl-ACP + Nicotinamide adenine dinucleotide phosphate in the cytosol. 5-methyl-3-oxo-hexanoyl-ACPNADP+ oxidoreductase (EC 1.1.1.100), encoded by SP195_RS04750. MetaNetX MNXR27659.
- 5-methyl-3-hydroxy-hexanoyl-ACP → 5-methyl-trans-hex-2-enoyl-ACP + Water in the cytosol. 5-methyl-3-hydroxy-hexanoyl-ACP hydro-lyase (EC 4.2.1.59), no gene assigned. MetaNetX MNXR27660.
- 5-methyl-trans-hex-2-enoyl-ACP + proton + Nicotinamide adenine dinucleotide phosphate - reduced → 5-methyl-hexanoyl-ACP + Nicotinamide adenine dinucleotide phosphate in the cytosol. 5mthex2eACP[c][e]:nad[c]P+ oxidoreductase (A-specific) (EC 1.3.1.10), no gene assigned. MetaNetX MNXR27661.
- 5-methyl-hexanoyl-ACP + proton + Malonyl-[acyl-carrier protein] → 7-methyl-3-oxo-octanoyl-ACP + acyl carrier protein + Carbon dioxide in the cytosol. 5-methyl-hexanoyl-ACPmalonyl-[acyl-carrier-protein] C-acyltransferase (decarboxylating) (EC 2.3.1.41), encoded by SP195_RS04755 and SP195_RS04730. MetaNetX MNXR47562.
- 7-methyl-3-oxo-octanoyl-ACP + proton + Nicotinamide adenine dinucleotide phosphate - reduced ⇌ 7-methyl-3-hydroxy-octanoyl-ACP + Nicotinamide adenine dinucleotide phosphate in the cytosol. 7-methyl-3-oxo-octanoyl-ACPNADP+ oxidoreductase (EC 1.1.1.100), encoded by SP195_RS04750. MetaNetX MNXR27663.
- 7-methyl-3-hydroxy-octanoyl-ACP → 7-methyl-trans-oct-2-enoyl-ACP + Water in the cytosol. 7-methyl-3-hydroxy-octanoyl-ACP hydro-lyase (EC 4.2.1.59), no gene assigned. MetaNetX MNXR27664.
- 7-methyl-trans-oct-2-enoyl-ACP + proton + Nicotinamide adenine dinucleotide phosphate - reduced → 7-methyl-octanoyl-ACP + Nicotinamide adenine dinucleotide phosphate in the cytosol. 7mtoct2eACP[c][e]:nad[c]P+ oxidoreductase (A-specific) (EC 1.3.1.10), no gene assigned. MetaNetX MNXR27665.
- 7-methyl-octanoyl-ACP + proton + Malonyl-[acyl-carrier protein] → 9-methyl-3-oxo-decanoyl-ACP + acyl carrier protein + Carbon dioxide in the cytosol. 7-methyl-octanoyl-ACPmalonyl-[acyl-carrier-protein] C-acyltransferase (decarboxylating) (EC 2.3.1.41), encoded by SP195_RS04755 and SP195_RS04730. MetaNetX MNXR47563.
- 9-methyl-3-oxo-decanoyl-ACP + proton + Nicotinamide adenine dinucleotide phosphate - reduced ⇌ 9-methyl-3-hydroxy-decanoyl-ACP + Nicotinamide adenine dinucleotide phosphate in the cytosol. 9-methyl-3-oxo-decanoyl-ACPNADP+ oxidoreductase (EC 1.1.1.100), encoded by SP195_RS04750. MetaNetX MNXR27667.
- 9-methyl-3-hydroxy-decanoyl-ACP → 9-methyl-trans-dec-2-enoyl-ACP + Water in the cytosol. 9-methyl-3-hydroxy-decanoyl-ACP hydro-lyase (EC 4.2.1.59), no gene assigned. MetaNetX MNXR27668.
- 9-methyl-trans-dec-2-enoyl-ACP + proton + Nicotinamide adenine dinucleotide - reduced → 9-methyl-decanoyl-ACP + Nicotinamide adenine dinucleotide in the cytosol. 9-methyl-trans-dec-2-enoyl-ACPNAD+ oxidoreductase (A-specific) (EC 1.3.1.9), no gene assigned. MetaNetX MNXR27715.
- 9-methyl-decanoyl-ACP + proton + Malonyl-[acyl-carrier protein] → 11-methyl-3-oxo-dodecanoyl-ACP + acyl carrier protein + Carbon dioxide in the cytosol. 9-methyl-decanoyl-ACPmalonyl-[acyl-carrier-protein] C-acyltransferase (decarboxylating) (EC 2.3.1.41), encoded by SP195_RS04755 and SP195_RS04730. MetaNetX MNXR47564.
- 11-methyl-3-oxo-dodecanoyl-ACP + proton + Nicotinamide adenine dinucleotide phosphate - reduced ⇌ 11-methyl-3-hydroxy-dodecanoyl-ACP + Nicotinamide adenine dinucleotide phosphate in the cytosol. 11-methyl-3-oxo-dodecanoyl-ACPNADP+ oxidoreductase (EC 1.1.1.100), encoded by SP195_RS04750. MetaNetX MNXR27671.
- 11-methyl-3-hydroxy-dodecanoyl-ACP → 11-methyl-trans-dodec-2-enoyl-ACP + Water in the cytosol. 11-methyl-3-hydroxy-dodecanoyl-ACP hydro-lyase (EC 4.2.1.59), no gene assigned. MetaNetX MNXR27672.
- 11-methyl-trans-dodec-2-enoyl-ACP + proton + Nicotinamide adenine dinucleotide - reduced → 11-methyl-dodecanoyl-ACP + Nicotinamide adenine dinucleotide in the cytosol. 11-methyl-trans-dodec-2-enoyl-ACPNAD+ oxidoreductase (A-specific) (EC 1.3.1.9), no gene assigned. MetaNetX MNXR27716.
- 11-methyl-dodecanoyl-ACP + proton + Malonyl-[acyl-carrier protein] → 13-methyl-3-oxo-tetra-decanoyl-ACP + acyl carrier protein + Carbon dioxide in the cytosol. 11-methyl-dodecanoyl-ACPmalonyl-[acyl-carrier-protein] C-acyltransferase (decarboxylating) (EC 2.3.1.41), encoded by SP195_RS04755 and SP195_RS04730. MetaNetX MNXR47565.
- 13-methyl-3-oxo-tetra-decanoyl-ACP + proton + Nicotinamide adenine dinucleotide phosphate - reduced ⇌ 13-methyl-3-hydroxy-tetra-decanoyl-ACP + Nicotinamide adenine dinucleotide phosphate in the cytosol. 13-methyl-3-oxo-tetra-decanoyl-ACPNADP+ oxidoreductase (EC 1.1.1.100), encoded by SP195_RS04750. MetaNetX MNXR27675.
- 13-methyl-3-hydroxy-tetra-decanoyl-ACP → 13-methyl-trans-tetra-dec-2-enoyl-ACP + Water in the cytosol. 13-methyl-3-hydroxy-tetra-decanoyl-ACP hydro-lyase (EC 4.2.1.59), no gene assigned. MetaNetX MNXR27676.
- 13-methyl-trans-tetra-dec-2-enoyl-ACP + proton + Nicotinamide adenine dinucleotide - reduced → 13-methyl-tetra-decanoyl-ACP + Nicotinamide adenine dinucleotide in the cytosol. 13-methyl-trans-tetra-dec-2-enoyl-ACPNAD+ oxidoreductase (A-specific) (EC 1.3.1.9), no gene assigned. MetaNetX MNXR27717.
- 13-methyl-tetra-decanoyl-ACP + proton + Malonyl-[acyl-carrier protein] → 15-methyl-3-oxo-hexa-decanoyl-ACP + acyl carrier protein + Carbon dioxide in the cytosol. 13-methyl-tetra-decanoyl-ACPmalonyl-[acyl-carrier-protein] C-acyltransferase (decarboxylating) (EC 2.3.1.41), encoded by SP195_RS04755 and SP195_RS04730. MetaNetX MNXR47566.
- 15-methyl-3-oxo-hexa-decanoyl-ACP + proton + Nicotinamide adenine dinucleotide phosphate - reduced ⇌ 15-methyl-3-hydroxy-hexa-decanoyl-ACP + Nicotinamide adenine dinucleotide phosphate in the cytosol. 15-methyl-3-oxo-hexa-decanoyl-ACPNADP+ oxidoreductase (EC 1.1.1.100), encoded by SP195_RS04750. MetaNetX MNXR27679.
- 15-methyl-3-hydroxy-hexa-decanoyl-ACP → 15-methyl-trans-hexa-dec-2-enoyl-ACP + Water in the cytosol. 15-methyl-3-hydroxy-hexa-decanoyl-ACP hydro-lyase (EC 4.2.1.59), no gene assigned. MetaNetX MNXR27680.
- 15-methyl-trans-hexa-dec-2-enoyl-ACP + proton + Nicotinamide adenine dinucleotide phosphate - reduced → 15-methyl-hexa-decanoyl-ACP + Nicotinamide adenine dinucleotide phosphate in the cytosol. 15mtpalm2eACP[c][e]:nad[c]P+ oxidoreductase (A-specific) (EC 1.3.1.10), no gene assigned. MetaNetX MNXR27681.
- 2-methylbutanoyl-ACP,2-methylbutyryl-ACP + proton + Malonyl-[acyl-carrier protein] → 4-methyl-3-oxo-hexanoyl-ACP + acyl carrier protein + Carbon dioxide in the cytosol. 4-methyl-3-oxo-hexanoyl-ACPmalonyl-[acyl-carrier-protein] C-acyltransferase (decarboxylating) (EC 2.3.1.41), encoded by SP195_RS04755 and SP195_RS04730. MetaNetX MNXR47554.
- 4-methyl-3-oxo-hexanoyl-ACP + proton + Nicotinamide adenine dinucleotide phosphate - reduced ⇌ 4-methyl-3-hydroxy-hexanoyl-ACP + Nicotinamide adenine dinucleotide phosphate in the cytosol. 4-methyl-3-oxo-hexanoyl-ACPNADP+ oxidoreductase (EC 1.1.1.100), encoded by SP195_RS04750. MetaNetX MNXR27634.
- 4-methyl-3-hydroxy-hexanoyl-ACP → 4-methyl-trans-hex-2-enoyl-ACP + Water in the cytosol. 4-methyl-3-hydroxy-hexanoyl-ACP hydro-lyase (EC 4.2.1.59), no gene assigned. MetaNetX MNXR27635.
- 4-methyl-trans-hex-2-enoyl-ACP + proton + Nicotinamide adenine dinucleotide phosphate - reduced → 4-methyl-hexanoyl-ACP + Nicotinamide adenine dinucleotide phosphate in the cytosol. 4mthex2eACP[c][e]:nad[c]P+ oxidoreductase (A-specific) (EC 1.3.1.10), no gene assigned. MetaNetX MNXR27636.
- 4-methyl-hexanoyl-ACP + proton + Malonyl-[acyl-carrier protein] → 6-methyl-3-oxo-octanoyl-ACP + acyl carrier protein + Carbon dioxide in the cytosol. 4-methyl-hexanoyl-ACPmalonyl-[acyl-carrier-protein] C-acyltransferase (decarboxylating) (EC 2.3.1.41), encoded by SP195_RS04755 and SP195_RS04730. MetaNetX MNXR47555.
- 6-methyl-3-oxo-octanoyl-ACP + proton + Nicotinamide adenine dinucleotide phosphate - reduced ⇌ 6-methyl-3-hydroxy-octanoyl-ACP + Nicotinamide adenine dinucleotide phosphate in the cytosol. 6-methyl-3-oxo-octanoyl-ACPNADP+ oxidoreductase (EC 1.1.1.100), encoded by SP195_RS04750. MetaNetX MNXR27638.
- 6-methyl-3-hydroxy-octanoyl-ACP → 6-methyl-trans-oct-2-enoyl-ACP + Water in the cytosol. 6-methyl-3-hydroxy-octanoyl-ACP hydro-lyase (EC 4.2.1.59), no gene assigned. MetaNetX MNXR27639.
- 6-methyl-trans-oct-2-enoyl-ACP + proton + Nicotinamide adenine dinucleotide - reduced → 6-methyl-octanoyl-ACP + Nicotinamide adenine dinucleotide in the cytosol. 6-methyl-trans-oct-2-enoyl-ACPNAD+ oxidoreductase (A-specific) (EC 1.3.1.9), no gene assigned. MetaNetX MNXR27708.
- 6-methyl-octanoyl-ACP + proton + Malonyl-[acyl-carrier protein] → 8-methyl-3-oxo-decanoyl-ACP + acyl carrier protein + Carbon dioxide in the cytosol. 6-methyl-octanoyl-ACPmalonyl-[acyl-carrier-protein] C-acyltransferase (decarboxylating) (EC 2.3.1.41), encoded by SP195_RS04730 and SP195_RS04755. MetaNetX MNXR47556.
- 8-methyl-3-oxo-decanoyl-ACP + proton + Nicotinamide adenine dinucleotide phosphate - reduced ⇌ 8-methyl-3-hydroxy-decanoyl-ACP + Nicotinamide adenine dinucleotide phosphate in the cytosol. 8-methyl-3-oxo-decanoyl-ACPNADP+ oxidoreductase (EC 1.1.1.100), encoded by SP195_RS04750. MetaNetX MNXR27642.
- 8-methyl-3-hydroxy-decanoyl-ACP → 8-methyl-trans-dec-2-enoyl-ACP + Water in the cytosol. 8-methyl-3-hydroxy-decanoyl-ACP hydro-lyase (EC 4.2.1.59), no gene assigned. MetaNetX MNXR27643.
- 8-methyl-trans-dec-2-enoyl-ACP + proton + Nicotinamide adenine dinucleotide - reduced → 8-methyl-decanoyl-ACP + Nicotinamide adenine dinucleotide in the cytosol. 8-methyl-trans-dec-2-enoyl-ACPNAD+ oxidoreductase (A-specific) (EC 1.3.1.9), no gene assigned. MetaNetX MNXR27709.
- 8-methyl-decanoyl-ACP + proton + Malonyl-[acyl-carrier protein] → 10-methyl-3-oxo-dodecanoyl-ACP + acyl carrier protein + Carbon dioxide in the cytosol. 8-methyl-decanoyl-ACPmalonyl-[acyl-carrier-protein] C-acyltransferase (decarboxylating) (EC 2.3.1.41), encoded by SP195_RS04730 and SP195_RS04755. MetaNetX MNXR47557.
- 10-methyl-3-oxo-dodecanoyl-ACP + proton + Nicotinamide adenine dinucleotide phosphate - reduced ⇌ 10-methyl-3-hydroxy-dodecanoyl-ACP + Nicotinamide adenine dinucleotide phosphate in the cytosol. 10-methyl-3-oxo-dodecanoyl-ACPNADP+ oxidoreductase (EC 1.1.1.100), encoded by SP195_RS04750. MetaNetX MNXR27646.
- 10-methyl-3-hydroxy-dodecanoyl-ACP → 10-methyl-trans-dodec-2-enoyl-ACP + Water in the cytosol. 10-methyl-3-hydroxy-dodecanoyl-ACP hydro-lyase (EC 4.2.1.59), no gene assigned. MetaNetX MNXR27647.
- 10-methyl-trans-dodec-2-enoyl-ACP + proton + Nicotinamide adenine dinucleotide phosphate - reduced → 10-methyl-dodecanoyl-ACP + Nicotinamide adenine dinucleotide phosphate in the cytosol. 10mtddec2eACP[c][e]:nad[c]P+ oxidoreductase (A-specific) (EC 1.3.1.10), no gene assigned. MetaNetX MNXR27648.
- 10-methyl-dodecanoyl-ACP + proton + Malonyl-[acyl-carrier protein] → 12-methyl-3-oxo-tetra-decanoyl-ACP + acyl carrier protein + Carbon dioxide in the cytosol. 10-methyl-dodecanoyl-ACPmalonyl-[acyl-carrier-protein] C-acyltransferase (decarboxylating) (EC 2.3.1.41), encoded by SP195_RS04730 and SP195_RS04755. MetaNetX MNXR47558.
- 12-methyl-3-oxo-tetra-decanoyl-ACP + proton + Nicotinamide adenine dinucleotide phosphate - reduced ⇌ 12-methyl-3-hydroxy-tetra-decanoyl-ACP + Nicotinamide adenine dinucleotide phosphate in the cytosol. 12-methyl-3-oxo-tetra-decanoyl-ACPNADP+ oxidoreductase (EC 1.1.1.100), encoded by SP195_RS04750. MetaNetX MNXR27650.
- 12-methyl-3-hydroxy-tetra-decanoyl-ACP → 12-methyl-trans-tetra-dec-2-enoyl-ACP + Water in the cytosol. 12-methyl-3-hydroxy-tetra-decanoyl-ACP hydro-lyase (EC 4.2.1.59), no gene assigned. MetaNetX MNXR27651.
- 12-methyl-trans-tetra-dec-2-enoyl-ACP + proton + Nicotinamide adenine dinucleotide - reduced → 12-methyl-tetra-decanoyl-ACP + Nicotinamide adenine dinucleotide in the cytosol. 12-methyl-trans-tetra-dec-2-enoyl-ACPNAD+ oxidoreductase (A-specific) (EC 1.3.1.9), no gene assigned. MetaNetX MNXR27711.
- 12-methyl-tetra-decanoyl-ACP + proton + Malonyl-[acyl-carrier protein] → 14-methyl-3-oxo-hexa-decanoyl-ACP + acyl carrier protein + Carbon dioxide in the cytosol. 12-methyl-tetra-decanoyl-ACPmalonyl-[acyl-carrier-protein] C-acyltransferase (decarboxylating) (EC 2.3.1.41), encoded by SP195_RS04730 and SP195_RS04755. MetaNetX MNXR47559.
- 14-methyl-3-oxo-hexa-decanoyl-ACP + proton + Nicotinamide adenine dinucleotide phosphate - reduced ⇌ 14-methyl-3-hydroxy-hexa-decanoyl-ACP + Nicotinamide adenine dinucleotide phosphate in the cytosol. 14-methyl-3-oxo-hexa-decanoyl-ACPNADP+ oxidoreductase (EC 1.1.1.100), encoded by SP195_RS04750. MetaNetX MNXR27654.
- 14-methyl-3-hydroxy-hexa-decanoyl-ACP → 14-methyl-trans-hexa-dec-2-enoyl-ACP + Water in the cytosol. 14-methyl-3-hydroxy-hexa-decanoyl-ACP hydro-lyase (EC 4.2.1.59), no gene assigned. MetaNetX MNXR27655.
- 14-methyl-trans-hexa-dec-2-enoyl-ACP + proton + Nicotinamide adenine dinucleotide phosphate - reduced → 14-methyl-hexa-decanoyl-ACP + Nicotinamide adenine dinucleotide phosphate in the cytosol. 14mtpalm2eACP[c][e]:nad[c]P+ oxidoreductase (A-specific) (EC 1.3.1.10), no gene assigned. MetaNetX MNXR27656.
- 4-methyl-pentanoyl-ACP + proton + Malonyl-[acyl-carrier protein] → 6-methyl-3-oxo-heptanoyl-ACP + acyl carrier protein + Carbon dioxide in the cytosol. 4-methyl-pentanoyl-ACPmalonyl-[acyl-carrier-protein] C-acyltransferase (decarboxylating) (EC 2.3.1.41), encoded by SP195_RS04730 and SP195_RS04755. MetaNetX MNXR47569.
- 6-methyl-3-oxo-heptanoyl-ACP + proton + Nicotinamide adenine dinucleotide phosphate - reduced ⇌ 6-methyl-3-hydroxy-heptanoyl-ACP + Nicotinamide adenine dinucleotide phosphate in the cytosol. 6-methyl-3-oxo-heptanoyl-ACPNADP+ oxidoreductase (EC 1.1.1.100), encoded by SP195_RS04750. MetaNetX MNXR27688.
- 6-methyl-heptanoyl-ACP + proton + Malonyl-[acyl-carrier protein] → 8-methyl-3-oxo-nonanoyl-ACP + acyl carrier protein + Carbon dioxide in the cytosol. 6-methyl-heptanoyl-ACPmalonyl-[acyl-carrier-protein] C-acyltransferase (decarboxylating) (EC 2.3.1.41), encoded by SP195_RS04730 and SP195_RS04755. MetaNetX MNXR47570.
- 8-methyl-3-oxo-nonanoyl-ACP + proton + Nicotinamide adenine dinucleotide phosphate - reduced ⇌ 8-methyl-3-hydroxy-nonanoyl-ACP + Nicotinamide adenine dinucleotide phosphate in the cytosol. 8-methyl-3-oxo-nonanoyl-ACPNADP+ oxidoreductase (EC 1.1.1.100), encoded by SP195_RS04750. MetaNetX MNXR27692.
- 8-methyl-nonanoyl-ACP + proton + Malonyl-[acyl-carrier protein] → 10-methyl-3-oxo-undecanoyl-ACP + acyl carrier protein + Carbon dioxide in the cytosol. 8-methyl-nonanoyl-ACPmalonyl-[acyl-carrier-protein] C-acyltransferase (decarboxylating) (EC 2.3.1.41), encoded by SP195_RS04755 and SP195_RS04730. MetaNetX MNXR47571.
- 10-methyl-3-oxo-undecanoyl-ACP + proton + Nicotinamide adenine dinucleotide phosphate - reduced ⇌ 10-methyl-3-hydroxy-undecanoyl-ACP + Nicotinamide adenine dinucleotide phosphate in the cytosol. 10-methyl-3-oxo-undecanoyl-ACPNADP+ oxidoreductase (EC 1.1.1.100), encoded by SP195_RS04750. MetaNetX MNXR27696.
- ATP + Coenzyme A + tetradecanoate (n-C14:0) → AMP + Diphosphate + Tetradecanoyl-CoA (n-C14:0CoA) in the cytosol. Fatty-Acid- Coenzyme A Ligase (Tetradecanoate) (EC 6.2.1.3), encoded by SP195_RS08100.
- ATP + Coenzyme A + Hexadecanoate (n-C16:0) → AMP + Palmitoyl-CoA (n-C16:0CoA) + Diphosphate in the cytosol. C160 Fatty Acid Activation (EC 6.2.1.3), encoded by SP195_RS08100.
- ATP + Coenzyme A + Hexadecenoate (n-C16:1) ⇌ AMP + Hexadecenoyl-CoA (n-C16:1CoA) + Diphosphate in the cytosol. Fatty-Acid- Coenzyme A Ligase (Hexadecenoate), encoded by SP195_RS08100. MetaNetX MNXR99156.
- ATP + Coenzyme A + octadecanoate (n-C18:0) → AMP + Diphosphate + Stearoyl-CoA (n-C18:0CoA) in the cytosol. C180 Fatty Acid Activation (EC 6.2.1.3), encoded by SP195_RS08100.
- ATP + Coenzyme A + octadecenoate (n-C18:1) → AMP + Octadecenoyl-CoA (n-C18:1CoA) + Diphosphate in the cytosol. C181 Fatty Acid Activation (EC 6.2.1.3), encoded by SP195_RS08100.
- ATP + Coenzyme A + Fatty acid (Anteiso-C15:0) ⇌ fa4coa,Anteiso-C15:0 CoA Anteisopentadecanoyl-CoA + AMP + Diphosphate in the cytosol. fatty-acid--CoA ligase (ANTEISO15) (EC 6.2.1.3), encoded by SP195_RS08100. MetaNetX MNXR27602.
- ATP + Coenzyme A + Fatty acid (Anteiso-C17:0) ⇌ fa12coa,Anteiso-C17:0 CoA Anteisoheptadecanoyl-CoA + AMP + Diphosphate in the cytosol. fatty-acid--CoA ligase (ANTEISO17) (EC 6.2.1.3), encoded by SP195_RS08100. MetaNetX MNXR27605.
- ATP + Coenzyme A + Fatty acid (Iso-C14:0) ⇌ AMP + fa1coa,Iso-C14:0 CoA Isotetradecanoyl-CoA + Diphosphate in the cytosol. fatty-acid--CoA ligase (ISO14) (EC 6.2.1.3), encoded by SP195_RS08100. MetaNetX MNXR27601.
- ATP + Coenzyme A + Fatty acid (Iso-C15:0) ⇌ AMP + fa3coa,Iso-C15:0 CoA Isopentadecanoyl-CoA + Diphosphate in the cytosol. fatty-acid--CoA ligase (ISO15) (EC 6.2.1.3), encoded by SP195_RS08100. MetaNetX MNXR27603.
- ATP + Coenzyme A + Fatty acid (iso-C16:0) ⇌ AMP + fa6coa,Iso-C16:0 CoA Isohexadecanoyl-CoA + Diphosphate in the cytosol. fatty-acid--CoA ligase (ISO16) (EC 6.2.1.3), encoded by SP195_RS08100. MetaNetX MNXR27604.
- ATP + Coenzyme A + Fatty acid (Iso-C17:0) ⇌ AMP + fa11coa, Iso-C17:0 CoA Isoheptadecanoyl-CoA + Diphosphate in the cytosol. fatty-acid--CoA ligase (ISO17) (EC 6.2.1.3), encoded by SP195_RS08100. MetaNetX MNXR27606.
- Acetyl-ACP + proton + Malonyl-[acyl-carrier protein] → acyl carrier protein + Acetoacetyl-ACP + Carbon dioxide in the cytosol. beta-ketoacyl-ACP synthase (EC 2.3.1.41), encoded by SP195_RS04730 and SP195_RS04755. MetaNetX MNXR83172.
- Acetoacetyl-ACP + proton + Nicotinamide adenine dinucleotide phosphate - reduced ⇌ (3R)-3-Hydroxyacyl-[acyl-carrier protein] + Nicotinamide adenine dinucleotide phosphate in the cytosol. 3-oxoacyl-[acyl-carrier-protein] reductase (n-C4:0) (EC 1.1.1.100), encoded by SP195_RS04750. MetaNetX MNXR74285.
- (3R)-3-Hydroxyacyl-[acyl-carrier protein] → But-2-enoyl-[acyl-carrier protein] + Water in the cytosol. 3-hydroxyacyl-[acyl-carrier-protein] dehydratase (n-C4:0) (EC 4.2.1.59), no gene assigned. MetaNetX MNXR71008.
- But-2-enoyl-[acyl-carrier protein] + proton + Nicotinamide adenine dinucleotide - reduced → Butyryl-ACP (n-C4:0ACP) + Nicotinamide adenine dinucleotide in the cytosol. enoyl-[acyl-carrier-protein] reductase (NADH) (n-C4:0) (EC 1.3.1.9), no gene assigned.
- Butyryl-ACP (n-C4:0ACP) + proton + Malonyl-[acyl-carrier protein] → 3-Oxohexanoyl-[acyl-carrier protein] + acyl carrier protein + Carbon dioxide in the cytosol. 3-oxoacyl-[acyl-carrier-protein] synthase (n-C6:0) (EC 2.3.1.41), encoded by SP195_RS04730 and SP195_RS04755. MetaNetX MNXR81385.
- 3-Oxohexanoyl-[acyl-carrier protein] + proton + Nicotinamide adenine dinucleotide phosphate - reduced ⇌ (R)-3-Hydroxyhexanoyl-[acyl-carrier protein] + Nicotinamide adenine dinucleotide phosphate in the cytosol. 3-oxoacyl-[acyl-carrier-protein] reductase (n-C6:0) (EC 1.1.1.100), encoded by SP195_RS04750. MetaNetX MNXR68190.
- (R)-3-Hydroxyhexanoyl-[acyl-carrier protein] → Water + trans-Hex-2-enoyl-[acyl-carrier protein] in the cytosol. 3-hydroxyacyl-[acyl-carrier-protein] dehydratase (n-C6:0) (EC 4.2.1.59), no gene assigned. MetaNetX MNXR68177.
- proton + Nicotinamide adenine dinucleotide - reduced + trans-Hex-2-enoyl-[acyl-carrier protein] → Hexanoyl-ACP (n-C6:0ACP) + Nicotinamide adenine dinucleotide in the cytosol. enoyl-[acyl-carrier-protein] reductase (NADH) (n-C6:0) (EC 1.3.1.9), no gene assigned. MetaNetX MNXR68780.
- proton + Hexanoyl-ACP (n-C6:0ACP) + Malonyl-[acyl-carrier protein] → 3-Oxooctanoyl-[acyl-carrier protein] + acyl carrier protein + Carbon dioxide in the cytosol. 3-oxoacyl-[acyl-carrier-protein] synthase (n-C8:0) (EC 2.3.1.41), encoded by SP195_RS04730 and SP195_RS04755. MetaNetX MNXR81386.
- 3-Oxooctanoyl-[acyl-carrier protein] + proton + Nicotinamide adenine dinucleotide phosphate - reduced ⇌ (R)-3-Hydroxyoctanoyl-[acyl-carrier protein] + Nicotinamide adenine dinucleotide phosphate in the cytosol. 3-oxoacyl-[acyl-carrier-protein] reductase (n-C8:0) (EC 1.1.1.100), encoded by SP195_RS04750. MetaNetX MNXR68191.
- (R)-3-Hydroxyoctanoyl-[acyl-carrier protein] → Water + trans-Oct-2-enoyl-[acyl-carrier protein] in the cytosol. 3-hydroxyacyl-[acyl-carrier-protein] dehydratase (n-C8:0) (EC 4.2.1.59), no gene assigned. MetaNetX MNXR68178.
- proton + Nicotinamide adenine dinucleotide - reduced + trans-Oct-2-enoyl-[acyl-carrier protein] → Nicotinamide adenine dinucleotide + Octanoyl-ACP (n-C8:0ACP) in the cytosol. enoyl-[acyl-carrier-protein] reductase (NADH) (n-C8:0) (EC 1.3.1.9), no gene assigned. MetaNetX MNXR68782.
- proton + Malonyl-[acyl-carrier protein] + Octanoyl-ACP (n-C8:0ACP) → 3-Oxodecanoyl-[acyl-carrier protein] + acyl carrier protein + Carbon dioxide in the cytosol. 3-oxoacyl-[acyl-carrier-protein] synthase (n-C10:0) (EC 2.3.1.41), encoded by SP195_RS04730 and SP195_RS04755. MetaNetX MNXR81380.
- 3-Oxodecanoyl-[acyl-carrier protein] + proton + Nicotinamide adenine dinucleotide phosphate - reduced ⇌ (R)-3-Hydroxydecanoyl-[acyl-carrier protein] + Nicotinamide adenine dinucleotide phosphate in the cytosol. 3-oxoacyl-[acyl-carrier-protein] reductase (n-C10:0) (EC 1.1.1.100), encoded by SP195_RS04750. MetaNetX MNXR68183.
- (R)-3-Hydroxydecanoyl-[acyl-carrier protein] → Water + trans-Dec-2-enoyl-[acyl-carrier protein] in the cytosol. 3-hydroxyacyl-[acyl-carrier-protein] dehydratase (n-C10:0) (EC 4.2.1.59), no gene assigned. MetaNetX MNXR68167.
- proton + Nicotinamide adenine dinucleotide - reduced + trans-Dec-2-enoyl-[acyl-carrier protein] → Decanoyl-ACP (n-C10:0ACP) + Nicotinamide adenine dinucleotide in the cytosol. enoyl-[acyl-carrier-protein] reductase (NADH) (n-C10:0) (EC 1.3.1.9), no gene assigned. MetaNetX MNXR68768.
- Decanoyl-ACP (n-C10:0ACP) + proton + Malonyl-[acyl-carrier protein] → 3-Oxododecanoyl-[acyl-carrier protein] + acyl carrier protein + Carbon dioxide in the cytosol. 3-oxoacyl-[acyl-carrier-protein] synthase (n-C12:0) (EC 2.3.1.41), encoded by SP195_RS04730 and SP195_RS04755. MetaNetX MNXR81381.
- 3-Oxododecanoyl-[acyl-carrier protein] + proton + Nicotinamide adenine dinucleotide phosphate - reduced ⇌ (R)-3-Hydroxydodecanoyl-[acyl-carrier protein] + Nicotinamide adenine dinucleotide phosphate in the cytosol. 3-oxoacyl-[acyl-carrier-protein] reductase (n-C12:0) (EC 1.1.1.100), encoded by SP195_RS04750. MetaNetX MNXR68184.
- (R)-3-Hydroxydodecanoyl-[acyl-carrier protein] → Water + trans-Dodec-2-enoyl-[acyl-carrier protein] in the cytosol. 3-hydroxyacyl-[acyl-carrier-protein] dehydratase (n-C12:0) (EC 4.2.1.59), no gene assigned. MetaNetX MNXR68168.
- proton + Nicotinamide adenine dinucleotide - reduced + trans-Dodec-2-enoyl-[acyl-carrier protein] → Dodecanoyl-ACP (n-C12:0ACP) + Nicotinamide adenine dinucleotide in the cytosol. enoyl-[acyl-carrier-protein] reductase (NADH) (n-C12:0) (EC 1.3.1.9), no gene assigned. MetaNetX MNXR68770.
- Dodecanoyl-ACP (n-C12:0ACP) + proton + Malonyl-[acyl-carrier protein] → 3-Oxotetradecanoyl-[acyl-carrier protein] + acyl carrier protein + Carbon dioxide in the cytosol. 3-oxoacyl-[acyl-carrier-protein] synthase (n-C14:0) (EC 2.3.1.41), encoded by SP195_RS04755 and SP195_RS04730. MetaNetX MNXR81382.
- 3-Oxotetradecanoyl-[acyl-carrier protein] + proton + Nicotinamide adenine dinucleotide phosphate - reduced ⇌ (R)-3-Hydroxytetradecanoyl-[acyl-carrier protein] + Nicotinamide adenine dinucleotide phosphate in the cytosol. 3-oxoacyl-[acyl-carrier-protein] reductase (n-C14:0) (EC 1.1.1.100), encoded by SP195_RS04750. MetaNetX MNXR68185.
- (R)-3-Hydroxytetradecanoyl-[acyl-carrier protein] → Water + trans-Tetradec-2-enoyl-[acyl-carrier protein] in the cytosol. 3-hydroxyacyl-[acyl-carrier-protein] dehydratase (n-C14:0) (EC 4.2.1.59), no gene assigned. MetaNetX MNXR68170.
- proton + Nicotinamide adenine dinucleotide - reduced + trans-Tetradec-2-enoyl-[acyl-carrier protein] → Myristoyl-ACP (n-C14:0ACP) + Nicotinamide adenine dinucleotide in the cytosol. enoyl-[acyl-carrier-protein] reductase (NADH) (n-C14:0) (EC 1.3.1.9), no gene assigned. MetaNetX MNXR68773.
- proton + Malonyl-[acyl-carrier protein] + Myristoyl-ACP (n-C14:0ACP) → 3-Oxohexadecanoyl-[acyl-carrier protein] + acyl carrier protein + Carbon dioxide in the cytosol. 3-oxoacyl-[acyl-carrier-protein] synthase (n-C16:0) (EC 2.3.1.41), encoded by SP195_RS04755 and SP195_RS04730. MetaNetX MNXR81383.
- 3-Oxohexadecanoyl-[acyl-carrier protein] + proton + Nicotinamide adenine dinucleotide phosphate - reduced ⇌ R-3-hydroxypalmitoyl-[acyl-carrier protein] + Nicotinamide adenine dinucleotide phosphate in the cytosol. 3-oxoacyl-[acyl-carrier-protein] reductase (n-C16:0) (EC 1.1.1.100), encoded by SP195_RS04750. MetaNetX MNXR68186.
- R-3-hydroxypalmitoyl-[acyl-carrier protein] → Water + trans-Hexadec-2-enoyl-[acyl-carrier protein] in the cytosol. 3-hydroxyacyl-[acyl-carrier-protein] dehydratase (n-C16:0) (EC 4.2.1.59), no gene assigned. MetaNetX MNXR68172.
- proton + Nicotinamide adenine dinucleotide - reduced + trans-Hexadec-2-enoyl-[acyl-carrier protein] → Nicotinamide adenine dinucleotide + Palmitoyl-ACP (n-C16:0ACP) in the cytosol. enoyl-[acyl-carrier-protein] reductase (NADH) (n-C16:0) (EC 1.3.1.9), no gene assigned. MetaNetX MNXR74372.
- proton + Malonyl-[acyl-carrier protein] + Palmitoyl-ACP (n-C16:0ACP) → 3-Oxooctadecanoyl-[acyl-carrier protein] + acyl carrier protein + Carbon dioxide in the cytosol. 3-oxoacyl-[acyl-carrier-protein] synthase (n-C18:0) (EC 2.3.1.41), encoded by SP195_RS04730 and SP195_RS04755. MetaNetX MNXR79893.
- 3-Oxooctadecanoyl-[acyl-carrier protein] + proton + Nicotinamide adenine dinucleotide phosphate - reduced ⇌ (R)-3-Hydroxyoctadecanoyl-[acyl-carrier protein] + Nicotinamide adenine dinucleotide phosphate in the cytosol. 3-oxoacyl-[acyl-carrier-protein] reductase (n-C18:0) (EC 1.1.1.100), encoded by SP195_RS04750. MetaNetX MNXR27735.
- (R)-3-Hydroxyoctadecanoyl-[acyl-carrier protein] → Water + trans-octadec-2-enoyl-[acyl-carrier protein] in the cytosol. 3-hydroxyacyl-[acyl-carrier-protein] dehydratase (n-C18:0) (EC 4.2.1.59), no gene assigned. MetaNetX MNXR27736.
- proton + Nicotinamide adenine dinucleotide - reduced + trans-octadec-2-enoyl-[acyl-carrier protein] → Nicotinamide adenine dinucleotide + Octadecanoyl-ACP (n-C18:0ACP) in the cytosol. enoyl-[acyl-carrier-protein] reductase (NADH) (n-C18:0) (EC 1.3.1.9), no gene assigned. MetaNetX MNXR27738.

Genes: SP195_RS04750, SP195_RS04730, SP195_RS04755, SP195_RS08100

Subsystem: Fatty acid synthesis